Model Exported from COBRA Toolbox (emilpaulitz/PCM): MetaCyc:pyrimidine deoxyribonucleosides salvage
Organism: Arabidopsis thaliana
3 reactions and 3 genes.

- Adenosine 5-triphosphate + H+, proton + Thymidine -> Adenosine 5-diphosphate + dTMP in the chloroplast. ATP:thymidine 5'-phosphotransferase (EC 2.7.1.145, 2.7.1.21), encoded by TK1b. Imported from aragem model, gpr from Uniprot
- H2O, water + H+, proton + Deoxycytidine -> Ammonia + Deoxyuridine in the chloroplast. deoxycytidine aminohydrolase (EC 3.5.4.5), encoded by Potri.006G150600 or Potri.018G066400. Evidence and GPR from Uniprot or BRENDA
- Adenosine 5-triphosphate + H+, proton + Deoxyuridine -> Adenosine 5-diphosphate + dUMP in the chloroplast. ATP:deoxyuridine 5'-phosphotransferase (EC 2.7.1.145, 2.7.1.21), encoded by TK1b. Imported from aragem model, gpr from Uniprot